One subsystem of AGORA 1.03 Porphyromonas endodontalis ATCC 35406, a genome-scale metabolic model of Porphyromonas endodontalis ATCC 35406: 6 reactions and 4 genes.

1. L,L-diaminopimelate aminotransferase
   LL-2,6-Diaminoheptanedioate + 2-Oxoglutarate <=> L-glutamate(1-) + H2O + H+ + 2,3,4,5-Tetrahydrodipicolinate  (cytosol)

2. Lysine biosynthesis AAA pathway 2/AcetylCoA to Lysine
   N2-Acetyl-L-aminoadipyl-delta-phosphate + NADPH => N2-Acetyl-L-aminoadipate semialdehyde + NADP+ + phosphate  (cytosol)
   Genes: g.2242.peg.1236

3. diaminopimelate epimerase, EC 5.1.1.7
   LL-2,6-Diaminoheptanedioate <=> meso-2,6-Diaminoheptanedioate  (cytosol)

4. L-2-Amino-6-oxopimelate conversion to 2,3,4,5-Tetrahydrodipicolinate (spontaneous)
   L-2-Amino-6-oxopimelate => H2O + H+ + 2,3,4,5-Tetrahydrodipicolinate  (cytosol)
   Genes: unknown gene

5. Lysine 2,3-aminomutase (EC 5.4.3.2)
   L-lysinium(1+) <=> (3S)-3,6-Diaminohexanoate  (cytosol)
   Genes: g.2242.peg.799

6. (3S)-3,6-Diaminohexanoate 5,6-aminomutase
   (3S)-3,6-Diaminohexanoate <=> (3S,5S)-3,5-Diaminocaproate  (cytosol)
   Genes: g.2242.peg.545 or g.2242.peg.287

Subsystem: Lysine metabolism